Fatty acid biosynthesis in Ruminococcus flavefaciens 17
Subsystem of Ruminococcus flavefaciens_17 (mohammadrezazargar/cowmunity1.0), a genome-scale metabolic model of Ruminococcus flavefaciens 17. It holds 19 reactions and 11 genes.
The model file names no subsystems; reactions are grouped by the subsystem or pathway that their identifiers have in BiGG, VMH, KEGG or MetaCyc, so a group may be only a fragment of its pathway.

- ATP + CoA + Palmitate → PPi + AMP + H+ + Palmitoyl-CoA in the cytosol_0. Palmitate:CoA ligase (AMP-forming) (EC 6.2.1.3), encoded by fig|1030842.4.peg.862 or fig|1030842.4.peg.683.
- CoA + H+ + hexadecanoyl-acp ⇌ Palmitoyl-CoA + ACP in the cytosol_0. [Acyl-carrier-protein] acetyltransferase, encoded by fig|1030842.4.peg.2336.
- Acetyl-CoA + ACP ⇌ CoA + Acetyl-ACP in the cytosol_0. acetyl-CoA:[acyl-carrier-protein] S-acetyltransferase (EC 2.3.1.179, 2.3.1.180, 2.3.1.38), encoded by fig|1030842.4.peg.2337 and (fig|1030842.4.peg.2341 or fig|1030842.4.peg.1002).
- Malonyl-acyl-carrierprotein- + Acetyl-ACP → CO2 + Acetoacetyl-ACP + ACP in the cytosol_0. Acyl-[acyl-carrier-protein]:malonyl-[acyl-carrier-protein] C-acyltransferase (decarboxylating) (EC 2.3.1.179, 2.3.1.180, 2.3.1.41), encoded by fig|1030842.4.peg.2337 and (fig|1030842.4.peg.1002 or fig|1030842.4.peg.2341).
- NADP + (R)-3-Hydroxybutanoyl-[acyl-carrier protein] ⇌ NADPH + Acetoacetyl-ACP in the cytosol_0. (3R)-3-Hydroxybutanoyl-[acyl-carrier protein]:NADP+ oxidoreductase (EC 1.1.1.100, 2.3.1.85, 2.3.1.86), encoded by fig|1030842.4.peg.1502 or fig|1030842.4.peg.1206 or fig|1030842.4.peg.1503 or fig|1030842.4.peg.2340 or fig|1030842.4.peg.767.
- H+ + Malonyl-CoA + ACP ⇌ CoA + Malonyl-acyl-carrierprotein- in the cytosol_0. Malonyl-CoA:[acyl-carrier-protein] S-malonyltransferase (EC 2.3.1.39, 2.3.1.85, 2.3.1.86), encoded by fig|1030842.4.peg.2336.
- Octanoyl-ACP + Malonyl-acyl-carrierprotein- → CO2 + 3-oxodecanoyl-acp + ACP in the cytosol_0. Octanoyl-[acyl-carrier protein]:malonyl-[acyl-carrier-protein] C-acyltransferase (decarboxylating) (EC 2.3.1.179, 2.3.1.180, 2.3.1.41), encoded by fig|1030842.4.peg.2337 and (fig|1030842.4.peg.1002 or fig|1030842.4.peg.2341).
- NADP + (R)-3-Hydroxydecanoyl-[acyl-carrier protein] ⇌ NADPH + H+ + 3-oxodecanoyl-acp in the cytosol_0. (3R)-3-Hydroxydecanoyl-[acyl-carrier-protein]:NADP+ oxidoreductase (EC 1.1.1.100, 2.3.1.85, 2.3.1.86), encoded by fig|1030842.4.peg.1503 or fig|1030842.4.peg.767 or fig|1030842.4.peg.2340 or fig|1030842.4.peg.1206 or fig|1030842.4.peg.1502.
- Myristoyl-ACP + Malonyl-acyl-carrierprotein- → CO2 + 3-oxohexadecanoyl-acp + ACP in the cytosol_0. Tetradecanoyl-[acyl-carrier protein]:malonyl-[acyl-carrier-protein] C-acyltransferase (decarboxylating) (EC 2.3.1.179, 2.3.1.180, 2.3.1.41), encoded by (fig|1030842.4.peg.2341 or fig|1030842.4.peg.1002) and fig|1030842.4.peg.2337.
- NADP + R-3-hydroxypalmitoyl-acyl-carrierprotein- ⇌ NADPH + 3-oxohexadecanoyl-acp in the cytosol_0. (3R)-3-Hydroxypalmitoyl-[acyl-carrier-protein]:NADP+ oxidoreductase (EC 1.1.1.100, 2.3.1.85, 2.3.1.86), encoded by fig|1030842.4.peg.2340 or fig|1030842.4.peg.767 or fig|1030842.4.peg.1503 or fig|1030842.4.peg.1206 or fig|1030842.4.peg.1502.
- Dodecanoyl-ACP + Malonyl-acyl-carrierprotein- → CO2 + 3-oxotetradecanoyl-acp + ACP in the cytosol_0. dodecanoyl-[acyl-carrier-protein]:malonyl-[acyl-carrier-protein] C-acyltransferase (decarboxylating) (EC 2.3.1.179, 2.3.1.180, 2.3.1.41), encoded by (fig|1030842.4.peg.1002 or fig|1030842.4.peg.2341) and fig|1030842.4.peg.2337.
- NADP + HMA ⇌ NADPH + 3-oxotetradecanoyl-acp in the cytosol_0. (3R)-3-Hydroxytetradecanoyl-[acyl-carrier-protein]:NADP+ oxidoreductase (EC 1.1.1.100, 2.3.1.85, 2.3.1.86), encoded by fig|1030842.4.peg.1502 or fig|1030842.4.peg.1206 or fig|1030842.4.peg.2340 or fig|1030842.4.peg.767 or fig|1030842.4.peg.1503.
- Butyryl-ACP + Malonyl-acyl-carrierprotein- → CO2 + 3-Oxohexanoyl-[acp] + ACP in the cytosol_0. butyryl-[acyl-carrier protein]:malonyl-[acyl-carrier-protein] C-acyltransferase (decarboxylating) (EC 2.3.1.179, 2.3.1.180, 2.3.1.41), encoded by fig|1030842.4.peg.2337 and (fig|1030842.4.peg.2341 or fig|1030842.4.peg.1002).
- NADP + D-3-Hydroxyhexanoyl-[acp] ⇌ NADPH + 3-Oxohexanoyl-[acp] in the cytosol_0. (3R)-3-Hydroxyhexanoyl-[acyl-carrier-protein]:NADP+ oxidoreductase (EC 1.1.1.100, 2.3.1.85, 2.3.1.86), encoded by fig|1030842.4.peg.1206 or fig|1030842.4.peg.1502 or fig|1030842.4.peg.767 or fig|1030842.4.peg.2340 or fig|1030842.4.peg.1503.
- Decanoyl-ACP + Malonyl-acyl-carrierprotein- → CO2 + 3-oxododecanoyl-acp + ACP in the cytosol_0. Decanoyl-[acyl-carrier protein]:malonyl-[acyl-carrier-protein] C-acyltransferase (decarboxylating) (EC 2.3.1.179, 2.3.1.180, 2.3.1.41), encoded by fig|1030842.4.peg.2337 and (fig|1030842.4.peg.2341 or fig|1030842.4.peg.1002).
- NADP + D-3-Hydroxydodecanoyl-[acp] ⇌ NADPH + 3-oxododecanoyl-acp in the cytosol_0. (3R)-3-Hydroxydodecanoyl-[acyl-carrier-protein]:NADP+ oxidoreductase (EC 1.1.1.100, 2.3.1.85, 2.3.1.86), encoded by fig|1030842.4.peg.1502 or fig|1030842.4.peg.1206 or fig|1030842.4.peg.1503 or fig|1030842.4.peg.767 or fig|1030842.4.peg.2340.
- H+ + Hexanoyl-ACP + Malonyl-acyl-carrierprotein- → CO2 + 3-oxooctanoyl-acp + ACP in the cytosol_0. hexanoyl-[acyl-carrier protein]:malonyl-[acyl-carrier-protein] C-acyltransferase (decarboxylating) (EC 2.3.1.179, 2.3.1.180, 2.3.1.41), encoded by fig|1030842.4.peg.2337 and (fig|1030842.4.peg.1002 or fig|1030842.4.peg.2341).
- NADP + (R)-3-Hydroxyoctanoyl-[acyl-carrier protein] ⇌ NADPH + H+ + 3-oxooctanoyl-acp in the cytosol_0. (3R)-3-Hydroxyoctanoyl-[acyl-carrier-protein]:NADP+ oxidoreductase (EC 1.1.1.100, 2.3.1.85, 2.3.1.86), encoded by fig|1030842.4.peg.767 or fig|1030842.4.peg.2340 or fig|1030842.4.peg.1503 or fig|1030842.4.peg.1206 or fig|1030842.4.peg.1502.
- Acetyl-CoA + Malonyl-acyl-carrierprotein- → CoA + CO2 + Acetoacetyl-ACP in the cytosol_0. FabH (EC 2.3.1.180), no gene assigned.